One subsystem of Path2Models BMID000000141135, a genome-scale metabolic model of Sulcia muelleri (strain GWSS): 3 reactions and 1 gene.
The model assigns no subsystems; reactions are grouped by the KEGG pathway of their KEGG reaction, so a group may be only a fragment of its pathway. Arrows are two-way because the pipeline did not curate directions.

- 2-oxoglutarate + L-tyrosine zwitterion <=> 3-(4-hydroxyphenyl)pyruvate + L-glutamate in the intracellular. L-tyrosine:2-oxoglutarate aminotransferase (EC 2.6.1.1, 2.6.1.5, 2.6.1.57, 2.6.1.9), encoded by SMGWSS_210. KEGG R00734.
- H(+) + H2O + dioxygen + L-tyrosine zwitterion <=> H(+) + NH4(+) + 3-(4-hydroxyphenyl)pyruvate + hydrogen peroxide in the intracellular. L-Tyrosine:oxygen oxidoreductase (deaminating) (EC 1.4.3.2), encoded by SMGWSS_210. KEGG R00729.
- pyruvate + L-tyrosine zwitterion <=> 3-(4-hydroxyphenyl)pyruvate + L-alanine zwitterion in the intracellular. L-tyrosine:pyruvate aminotransferase (EC 2.6.1.58), encoded by SMGWSS_210. KEGG R09254.

Subsystem: Tyrosine metabolism